Pathway: Microbial metabolism in diverse environments - Streptomyces yunnanensis (part 1 of 3)
KEGG pathway syun01120
Organism: Streptomyces yunnanensis (Prokaryotes > Bacteria > Actinomycetota > Streptomyces)
The steps and any description are KEGG's general ones. This genome's genes are matched to them by orthology.
Class: Pathway map

Pentose phosphate pathway (Pentose phosphate cycle) (module M00004, complete in this genome):
1. beta-D-Glucose 6-phosphate <=> D-Glucono-1,5-lactone 6-phosphate. beta-D-Glucose 6-phosphate + NADP+ <=> D-Glucono-1,5-lactone 6-phosphate + NADPH + H+ (R02736, EC 1.1.1.363, 1.1.1.49). Catalysed by glucose-6-phosphate 1-dehydrogenase: zwf (MOV08_30705). Alternatively: beta-D-Glucose 6-phosphate + NAD+ <=> D-Glucono-1,5-lactone 6-phosphate + NADH + H+ (R10907, EC 1.1.1.363). Catalysed by glucose-6-phosphate 1-dehydrogenase: zwf.
2. D-Glucono-1,5-lactone 6-phosphate <=> 6-Phospho-D-gluconate. D-Glucono-1,5-lactone 6-phosphate + H2O <=> 6-Phospho-D-gluconate (R02035, EC 3.1.1.31). Catalysed by 6-phosphogluconolactonase: pgl (MOV08_30695); 6-phosphogluconolactonase: MOV08_08480.
3. 6-Phospho-D-gluconate <=> D-Ribulose 5-phosphate. 6-Phospho-D-gluconate + NADP+ <=> D-Ribulose 5-phosphate + CO2 + NADPH + H+ (R01528, EC 1.1.1.44). Catalysed by 6-phosphogluconate dehydrogenase: gnd (MOV08_21455). Alternatively: 6-Phospho-D-gluconate + NAD+ <=> D-Ribulose 5-phosphate + CO2 + NADH + H+ (R10221, EC 1.1.1.343). Catalysed by 6-phosphogluconate dehydrogenase: gnd.
4. D-Ribulose 5-phosphate <=> D-Xylulose 5-phosphate (R01529, EC 5.1.3.1). Catalysed by ribulose-phosphate 3-epimerase: rpe (MOV08_33475).
5. From the product of step 3: D-Ribulose 5-phosphate <=> D-Ribose 5-phosphate. D-Ribose 5-phosphate <=> D-Ribulose 5-phosphate (R01056, EC 5.3.1.6). Catalysed by ribose 5-phosphate isomerase B: MOV08_27265.
6. D-Ribose 5-phosphate + D-Xylulose 5-phosphate <=> Sedoheptulose 7-phosphate + D-Glyceraldehyde 3-phosphate. Sedoheptulose 7-phosphate + D-Glyceraldehyde 3-phosphate <=> D-Ribose 5-phosphate + D-Xylulose 5-phosphate (R01641, EC 2.2.1.1). Catalysed by transketolase: MOV08_08640, tkt (MOV08_30715), MOV08_38180.
7. Sedoheptulose 7-phosphate + D-Glyceraldehyde 3-phosphate <=> D-Erythrose 4-phosphate + D-Fructose 6-phosphate (R08575, EC 2.2.1.2). Catalysed by transaldolase: tal (MOV08_30710).
8. D-Erythrose 4-phosphate + D-Xylulose 5-phosphate <=> D-Fructose 6-phosphate + D-Glyceraldehyde 3-phosphate. D-Fructose 6-phosphate + D-Glyceraldehyde 3-phosphate <=> D-Erythrose 4-phosphate + D-Xylulose 5-phosphate (R01067, EC 2.2.1.1). Catalysed by transketolase: MOV08_08640, tkt, MOV08_38180.
9. D-Fructose 6-phosphate <=> alpha-D-Glucose 6-phosphate. alpha-D-Glucose 6-phosphate <=> D-Fructose 6-phosphate (R13199, EC 5.3.1.9). Catalysed by glucose-6-phosphate isomerase: pgi (MOV08_30690).
10. alpha-D-Glucose 6-phosphate <=> beta-D-Glucose 6-phosphate (R02739, EC 5.3.1.9). Catalysed by glucose-6-phosphate isomerase: pgi.

Ectoine biosynthesis, aspartate => ectoine (module M00033, complete in this genome):
1. L-Aspartate <=> 4-Phospho-L-aspartate. ATP + L-Aspartate <=> ADP + 4-Phospho-L-aspartate (R00480, EC 2.7.2.4). Catalysed by aspartate kinase: MOV08_00975, MOV08_19820.
2. 4-Phospho-L-aspartate <=> L-Aspartate 4-semialdehyde. L-Aspartate 4-semialdehyde + Orthophosphate + NADP+ <=> 4-Phospho-L-aspartate + NADPH + H+ (R02291, EC 1.2.1.11). Catalysed by aspartate-semialdehyde dehydrogenase: MOV08_00980, MOV08_19815, MOV08_27220.
3. L-Aspartate 4-semialdehyde <=> L-2,4-Diaminobutanoate. L-Glutamate + L-Aspartate 4-semialdehyde <=> 2-Oxoglutarate + L-2,4-Diaminobutanoate (R06977, EC 2.6.1.76). Catalysed by diaminobutyrate-2-oxoglutarate transaminase: MOV08_12605, ectB (MOV08_30915), MOV08_35450.
4. L-2,4-Diaminobutanoate <=> N(gamma)-Acetyldiaminobutyrate. L-2,4-Diaminobutanoate + Acetyl-CoA <=> N(gamma)-Acetyldiaminobutyrate + CoA (R06978, EC 2.3.1.178). Catalysed by L-2,4-diaminobutyric acid acetyltransferase: ectA (MOV08_30920).
5. N(gamma)-Acetyldiaminobutyrate <=> Ectoine. N(gamma)-Acetyldiaminobutyrate <=> H2O + Ectoine (R06979, EC 4.2.1.108). Catalysed by L-ectoine synthase: MOV08_30910.

Assimilatory sulfate reduction, sulfate => H2S (module M00176, complete in this genome):
1. Sulfate <=> Adenylyl sulfate. ATP + Sulfate <=> Diphosphate + Adenylyl sulfate (R00529, EC 2.7.7.4). Catalysed by sulfate adenylyltransferase subunit 1: MOV08_11440; sulfate adenylyltransferase subunit 2: cysD (MOV08_11435).
2. Adenylyl sulfate <=> 3'-Phosphoadenylyl sulfate. ATP + Adenylyl sulfate <=> ADP + 3'-Phosphoadenylyl sulfate (R00509, EC 2.7.1.25). Catalysed by adenylylsulfate kinase: cysC (MOV08_11430).
3. 3'-Phosphoadenylyl sulfate <=> Sulfite. Thioredoxin + 3'-Phosphoadenylyl sulfate <=> Thioredoxin disulfide + Sulfite + Adenosine 3',5'-bisphosphate (R02021, EC 1.8.4.8). Catalysed by phosphoadenosine phosphosulfate reductase: MOV08_11425.
4. Sulfite <=> Hydrogen sulfide. Hydrogen sulfide + 3 NADP+ + 3 H2O <=> Sulfite + 3 NADPH + 3 H+ (R00858, EC 1.8.1.2). Catalysed by sulfite reductase (NADPH) flavoprotein alpha-component: MOV08_02460. Alternatively: Hydrogen sulfide + 6 Oxidized ferredoxin + 3 H2O <=> Sulfite + 6 Reduced ferredoxin + 6 H+ (R00859, EC 1.8.7.1). Catalysed by sulfite reductase (ferredoxin): MOV08_11415.

Phosphate acetyltransferase-acetate kinase pathway, acetyl-CoA => acetate (module M00579, complete in this genome):
1. Acetyl-CoA <=> Acetyl phosphate. Acetyl-CoA + Orthophosphate <=> CoA + Acetyl phosphate (R00230, EC 2.3.1.8). Catalysed by phosphate acetyltransferase: pta (MOV08_14350).
2. Acetyl phosphate <=> Acetate. ATP + Acetate <=> ADP + Acetyl phosphate (R00315, EC 2.7.2.1). Catalysed by acetate kinase: MOV08_14355.

CAM (Crassulacean acid metabolism), dark (module M00168, complete in this genome):
1. Phosphoenolpyruvate + CO2 <=> Oxaloacetate. Orthophosphate + Oxaloacetate <=> H2O + Phosphoenolpyruvate + CO2 (R00345, EC 4.1.1.31). Catalysed by phosphoenolpyruvate carboxylase: ppc (MOV08_25005).
2. Oxaloacetate <=> (S)-Malate. (S)-Malate + NAD+ <=> Oxaloacetate + NADH + H+ (R00342, EC 1.1.1.37). Catalysed by malate dehydrogenase: MOV08_17200.

Reductive citrate cycle (Arnon-Buchanan cycle) (module M00173, partly present):
1. Acetyl-CoA <=> Pyruvate. 2 Reduced ferredoxin + Acetyl-CoA + CO2 + 2 H+ <=> 2 Oxidized ferredoxin + Pyruvate + CoA (R01196, EC 1.2.7.11). Catalysed by 2-oxoglutarate/2-oxoacid ferredoxin oxidoreductase subunit alpha: MOV08_23440; 2-oxoglutarate/2-oxoacid ferredoxin oxidoreductase subunit beta: MOV08_23435.
2. Pyruvate <=> Phosphoenolpyruvate. ATP + Pyruvate + Orthophosphate <=> AMP + Phosphoenolpyruvate + Diphosphate (R00206, EC 2.7.9.1). Catalysed by pyruvate, orthophosphate dikinase: ppdK (MOV08_27895).
3. Phosphoenolpyruvate <=> Oxaloacetate. Reaction R00345 (ppc), as in step 1 of module M00168.
4. Oxaloacetate <=> (S)-Malate. Reaction R00342 (MOV08_17200), as in step 2 of module M00168.
5. (S)-Malate <=> Fumarate. (S)-Malate <=> Fumarate + H2O (R01082, EC 4.2.1.2). Catalysed by fumarate hydratase, class I: MOV08_16020; fumarate hydratase, class II: MOV08_16060.
6. Fumarate <=> Succinate. Quinone + Succinate <=> Hydroquinone + Fumarate (R02164, EC 1.3.5.1). Catalysed by succinate dehydrogenase flavoprotein subunit: MOV08_15775, sdhA (MOV08_16975), MOV08_30155; succinate dehydrogenase iron-sulfur subunit: MOV08_15780, MOV08_16980, MOV08_30150; succinate dehydrogenase cytochrome b subunit: sdhC (MOV08_16965), MOV08_30160; succinate dehydrogenase membrane anchor subunit: MOV08_16970.
7. Succinate <=> Succinyl-CoA. ATP + Succinate + CoA <=> ADP + Orthophosphate + Succinyl-CoA (R00405, EC 6.2.1.5). Catalysed by succinyl-CoA synthetase alpha subunit: sucD (MOV08_17255); succinyl-CoA synthetase beta subunit: sucC (MOV08_17260).
8. Succinyl-CoA <=> 2-Oxoglutarate. 2 Reduced ferredoxin + Succinyl-CoA + CO2 + 2 H+ <=> 2 Oxidized ferredoxin + 2-Oxoglutarate + CoA (R01197, EC 1.2.7.11, 1.2.7.3). Catalysed by 2-oxoglutarate/2-oxoacid ferredoxin oxidoreductase subunit alpha: MOV08_23440; 2-oxoglutarate/2-oxoacid ferredoxin oxidoreductase subunit beta: MOV08_23435.
9. 2-Oxoglutarate <=> Isocitrate. Isocitrate + NADP+ <=> 2-Oxoglutarate + CO2 + NADPH + H+ (R00267, EC 1.1.1.42). Catalysed by isocitrate dehydrogenase: MOV08_17205, MOV08_33470.
10. Isocitrate <=> cis-Aconitate. Isocitrate <=> cis-Aconitate + H2O (R01900, EC 4.2.1.3). Catalysed by aconitate hydratase A / 2-methylisocitrate dehydratase: acnA (MOV08_11835).
11. cis-Aconitate <=> Citrate. Citrate <=> cis-Aconitate + H2O (R01325, EC 4.2.1.3). Catalysed by aconitate hydratase A / 2-methylisocitrate dehydratase: acnA.
12. Citrate <=> (3S)-Citryl-CoA. Reaction R01322. No gene is listed for this step.
13. (3S)-Citryl-CoA <=> Oxaloacetate + Acetyl-CoA. Reaction R00354. No gene is listed for this step.

Reductive pentose phosphate cycle (Calvin cycle) (module M00165, partly present):
1. CO2 + D-Ribulose 1,5-bisphosphate <=> 3-Phospho-D-glycerate. Reaction R00024. No gene is listed for this step.
2. 3-Phospho-D-glycerate <=> 3-Phospho-D-glyceroyl phosphate. ATP + 3-Phospho-D-glycerate <=> ADP + 3-Phospho-D-glyceroyl phosphate (R01512, EC 2.7.2.3). Catalysed by phosphoglycerate kinase: MOV08_30665.
3. 3-Phospho-D-glyceroyl phosphate <=> D-Glyceraldehyde 3-phosphate. D-Glyceraldehyde 3-phosphate + Orthophosphate + NAD+ <=> 3-Phospho-D-glyceroyl phosphate + NADH + H+ (R01061, EC 1.2.1.12). Catalysed by glyceraldehyde 3-phosphate dehydrogenase (phosphorylating): gap (MOV08_30660), MOV08_36355.
4. D-Glyceraldehyde 3-phosphate <=> Glycerone phosphate (R01015, EC 5.3.1.1). Catalysed by triosephosphate isomerase (TIM): tpiA (MOV08_30670).
5. D-Glyceraldehyde 3-phosphate + Glycerone phosphate <=> D-Fructose 1,6-bisphosphate. D-Fructose 1,6-bisphosphate <=> Glycerone phosphate + D-Glyceraldehyde 3-phosphate (R01068, EC 4.1.2.13). Catalysed by fructose-bisphosphate aldolase, class II: MOV08_09005, fbaA (MOV08_22515).
6. D-Fructose 1,6-bisphosphate <=> D-Fructose 6-phosphate. D-Fructose 1,6-bisphosphate + H2O <=> D-Fructose 6-phosphate + Orthophosphate (R00762, EC 3.1.3.11). Catalysed by fructose-1,6-bisphosphatase II: glpX (MOV08_16005).
7. D-Fructose 6-phosphate + D-Glyceraldehyde 3-phosphate <=> D-Erythrose 4-phosphate + D-Xylulose 5-phosphate. Reaction R01067 (MOV08_08640, tkt, MOV08_38180), as in step 8 of module M00004.
8. D-Erythrose 4-phosphate + Glycerone phosphate <=> Sedoheptulose 1,7-bisphosphate. Sedoheptulose 1,7-bisphosphate <=> Glycerone phosphate + D-Erythrose 4-phosphate (R01829, EC 4.1.2.13). Catalysed by fructose-bisphosphate aldolase, class II: MOV08_09005, fbaA.
9. From the product of step 7: D-Erythrose 4-phosphate + D-Fructose 6-phosphate <=> Sedoheptulose 7-phosphate + D-Glyceraldehyde 3-phosphate. Reaction R08575 (tal), as in step 7 of module M00004.
10. From the product of step 8: Sedoheptulose 1,7-bisphosphate <=> Sedoheptulose 7-phosphate. Reaction R01845. No gene is listed for this step.
11. Sedoheptulose 7-phosphate + D-Glyceraldehyde 3-phosphate <=> D-Ribose 5-phosphate + D-Xylulose 5-phosphate. Reaction R01641 (MOV08_08640, tkt, MOV08_38180), as in step 6 of module M00004.
12. D-Ribose 5-phosphate <=> D-Ribulose 5-phosphate. Reaction R01056 (MOV08_27265), as in step 5 of module M00004.
13. From the product of step 11: D-Xylulose 5-phosphate <=> D-Ribulose 5-phosphate. Reaction R01529 (rpe), as in step 4 of module M00004.
14. D-Ribulose 5-phosphate <=> D-Ribulose 1,5-bisphosphate. Reaction R01523. No gene is listed for this step.

Lysine degradation, bacteria, L-lysine => glutarate => succinate/acetyl-CoA (module M00957, partly present):
1. L-Lysine <=> 5-Aminopentanamide. L-Lysine + Oxygen <=> 5-Aminopentanamide + CO2 + H2O (R00449, EC 1.13.12.2). Catalysed by lysine 2-monooxygenase: MOV08_33525.
2. 5-Aminopentanamide <=> 5-Aminopentanoate. 5-Aminopentanamide + H2O <=> 5-Aminopentanoate + Ammonia (R02273, EC 3.5.1.30). Catalysed by 5-aminopentanamidase: MOV08_33520.
3. 5-Aminopentanoate <=> 5-Oxopentanoate. 5-Aminopentanoate + 2-Oxoglutarate <=> 5-Oxopentanoate + L-Glutamate (R02274, EC 2.6.1.48). Catalysed by 4-aminobutyrate aminotransferase / (S)-3-amino-2-methylpropionate transaminase / 5-aminovalerate transaminase: gabT (MOV08_13215).
4. 5-Oxopentanoate <=> Glutarate. 5-Oxopentanoate + NAD+ + H2O <=> Glutarate + NADH + H+ (R02401, EC 1.2.1.20). Catalysed by succinate-semialdehyde dehydrogenase / glutarate-semialdehyde dehydrogenase: MOV08_08535, MOV08_17520.
5. Glutarate + 2-Oxoglutarate <=> (S)-2-Hydroxyglutarate + Succinate. Reaction R12216. No gene is listed for this step.
6. (S)-2-Hydroxyglutarate <=> 2-Oxoglutarate. (S)-2-Hydroxyglutarate + Quinone <=> 2-Oxoglutarate + Hydroquinone (R12217, EC 1.1.5.13). Catalysed by (S)-2-hydroxyglutarate dehydrogenase: lhgO (MOV08_22820).
7. From the product of step 4: Glutarate <=> Glutaryl-CoA. Reaction R13035. No gene is listed for this step.
8. Glutaryl-CoA <=> Crotonoyl-CoA. Glutaryl-CoA + Electron-transferring flavoprotein <=> Crotonoyl-CoA + Reduced electron-transferring flavoprotein + CO2 (R02488, EC 1.3.8.6). Catalysed by glutaryl-CoA dehydrogenase: MOV08_31605, MOV08_41140.
9. Crotonoyl-CoA <=> (S)-3-Hydroxybutanoyl-CoA. (S)-3-Hydroxybutanoyl-CoA <=> Crotonoyl-CoA + H2O (R03026, EC 4.2.1.17). Catalysed by enoyl-CoA hydratase: MOV08_09655, MOV08_14235, MOV08_37595; 3-hydroxyacyl-CoA dehydrogenase / enoyl-CoA hydratase / 3-hydroxybutyryl-CoA epimerase: MOV08_08950.
10. (S)-3-Hydroxybutanoyl-CoA <=> Acetoacetyl-CoA. (S)-3-Hydroxybutanoyl-CoA + NAD+ <=> Acetoacetyl-CoA + NADH + H+ (R01975, EC 1.1.1.35). Catalysed by 3-hydroxyacyl-CoA dehydrogenase / enoyl-CoA hydratase / 3-hydroxybutyryl-CoA epimerase: MOV08_08950.
11. Acetoacetyl-CoA <=> Acetyl-CoA. 2 Acetyl-CoA <=> CoA + Acetoacetyl-CoA (R00238, EC 2.3.1.16, 2.3.1.9). Catalysed by acetyl-CoA C-acetyltransferase: MOV08_04910, MOV08_08955, MOV08_14470, MOV08_25250, MOV08_28695, MOV08_34395; acetyl-CoA acyltransferase: MOV08_04910, MOV08_28695, MOV08_11765, MOV08_28830.

Phenylacetate degradation, phenylaxetate => acetyl-CoA/succinyl-CoA (module M00878, partly present):
1. Phenylacetic acid <=> Phenylacetyl-CoA. ATP + Phenylacetic acid + CoA <=> AMP + Diphosphate + Phenylacetyl-CoA (R02539, EC 6.2.1.30). Catalysed by phenylacetate-CoA ligase: paaF (MOV08_34360).
2. Phenylacetyl-CoA <=> 2-(1,2-Epoxy-1,2-dihydrophenyl)acetyl-CoA. Phenylacetyl-CoA + Oxygen + NADPH + H+ <=> 2-(1,2-Epoxy-1,2-dihydrophenyl)acetyl-CoA + H2O + NADP+ (R09838, EC 1.14.13.149). Catalysed by ring-1,2-phenylacetyl-CoA epoxidase subunit PaaA: paaA (MOV08_21680); ring-1,2-phenylacetyl-CoA epoxidase subunit PaaB: paaB (MOV08_21675); ring-1,2-phenylacetyl-CoA epoxidase subunit PaaC: paaC (MOV08_21670); ring-1,2-phenylacetyl-CoA epoxidase subunit PaaD: paaJ (MOV08_21665); ring-1,2-phenylacetyl-CoA epoxidase subunit PaaE: paaK (MOV08_21660).
3. 2-(1,2-Epoxy-1,2-dihydrophenyl)acetyl-CoA <=> 2-Oxepin-2(3H)-ylideneacetyl-CoA (R09837, EC 5.3.3.18). Catalysed by 2-(1,2-epoxy-1,2-dihydrophenyl)acetyl-CoA isomerase: MOV08_15590, MOV08_24080.
4. 2-Oxepin-2(3H)-ylideneacetyl-CoA <=> 3-Oxo-5,6-dehydrosuberyl-CoA semialdehyde. Reaction R09836. No gene is listed for this step.
5. 3-Oxo-5,6-dehydrosuberyl-CoA semialdehyde <=> 3-Oxo-5,6-dehydrosuberyl-CoA. Reaction R09820. No gene is listed for this step.
6. 3-Oxo-5,6-dehydrosuberyl-CoA <=> 5-Carboxy-2-pentenoyl-CoA. 3-Oxo-5,6-dehydrosuberyl-CoA + CoA <=> 5-Carboxy-2-pentenoyl-CoA + Acetyl-CoA (R09839, EC 2.3.1.223). Catalysed by 2-(1,2-epoxy-1,2-dihydrophenyl)acetyl-CoA isomerase: MOV08_15590, MOV08_24080.
7. 5-Carboxy-2-pentenoyl-CoA <=> (3S)-3-Hydroxyadipyl-CoA. 5-Carboxy-2-pentenoyl-CoA + H2O <=> (3S)-3-Hydroxyadipyl-CoA (R06942, EC 4.2.1.17). Catalysed by enoyl-CoA hydratase: MOV08_09655, MOV08_14235, MOV08_37595; 3-hydroxyacyl-CoA dehydrogenase / enoyl-CoA hydratase / 3-hydroxybutyryl-CoA epimerase: MOV08_08950.
8. (3S)-3-Hydroxyadipyl-CoA <=> 3-Oxoadipyl-CoA. (3S)-3-Hydroxyadipyl-CoA + NAD+ <=> 3-Oxoadipyl-CoA + NADH + H+ (R06941, EC 1.1.1.157, 1.1.1.35). Catalysed by 3-hydroxybutyryl-CoA dehydrogenase: MOV08_10505, MOV08_14545, MOV08_21710, MOV08_32605, MOV08_40895; 3-hydroxyacyl-CoA dehydrogenase / enoyl-CoA hydratase / 3-hydroxybutyryl-CoA epimerase: MOV08_08950.
9. 3-Oxoadipyl-CoA <=> Succinyl-CoA. Succinyl-CoA + Acetyl-CoA <=> CoA + 3-Oxoadipyl-CoA (R00829, EC 2.3.1.16). Catalysed by acetyl-CoA acyltransferase: MOV08_04910, MOV08_28695, MOV08_11765, MOV08_28830.

Formaldehyde assimilation, serine pathway (module M00346, partly present):
1. Glycine <=> L-Serine. 5,10-Methylenetetrahydrofolate + Glycine + H2O <=> Tetrahydrofolate + L-Serine (R00945, EC 2.1.2.1). Catalysed by glycine hydroxymethyltransferase: MOV08_14145, MOV08_14625, MOV08_17045, MOV08_41540.
2. L-Serine <=> Hydroxypyruvate. Reaction R00588. No gene is listed for this step.
3. Hydroxypyruvate <=> D-Glycerate. Reaction R01388. No gene is listed for this step.
4. D-Glycerate <=> 2-Phospho-D-glycerate. D-Glycerate + ATP <=> 2-Phospho-D-glycerate + ADP (R08572, EC 2.7.1.165). Catalysed by glycerate 2-kinase: MOV08_10560.
5. 2-Phospho-D-glycerate <=> Phosphoenolpyruvate. 2-Phospho-D-glycerate <=> Phosphoenolpyruvate + H2O (R00658, EC 4.2.1.11). Catalysed by enolase 1/2/3: eno (MOV08_25175).
6. Phosphoenolpyruvate <=> Oxaloacetate. Reaction R00345 (ppc), as in step 1 of module M00168.
7. Oxaloacetate <=> (S)-Malate. Reaction R00342 (MOV08_17200), as in step 2 of module M00168.
8. (S)-Malate <=> L-Malyl-CoA. Reaction R01256. No gene is listed for this step.
9. L-Malyl-CoA <=> Glyoxylate. L-Malyl-CoA <=> Acetyl-CoA + Glyoxylate (R00473, EC 4.1.3.24). Catalysed by malyl-CoA/(S)-citramalyl-CoA lyase: MOV08_22140.
10. Glyoxylate <=> Glycine. Reaction R00588. No gene is listed for this step.

F420 biosynthesis, archaea (module M00378, partly present):
1. 5-Amino-6-(1-D-ribitylamino)uracil <=> 5-Amino-5-(4-hydroxybenzyl)-6-(D-ribitylimino)-5,6-dihydrouracil. 5-Amino-6-(1-D-ribitylamino)uracil + L-Tyrosine + S-Adenosyl-L-methionine <=> 5-Amino-5-(4-hydroxybenzyl)-6-(D-ribitylimino)-5,6-dihydrouracil + Iminoglycine + L-Methionine + 5'-Deoxyadenosine (R12161, EC 2.5.1.147). Catalysed by FO synthase: MOV08_24245.
2. 5-Amino-5-(4-hydroxybenzyl)-6-(D-ribitylimino)-5,6-dihydrouracil <=> 7,8-Didemethyl-8-hydroxy-5-deazariboflavin. 5-Amino-5-(4-hydroxybenzyl)-6-(D-ribitylimino)-5,6-dihydrouracil + S-Adenosyl-L-methionine <=> 7,8-Didemethyl-8-hydroxy-5-deazariboflavin + Ammonia + L-Methionine + 5'-Deoxyadenosine (R12162, EC 4.3.1.32). Catalysed by FO synthase: MOV08_24245.
3. New starting compound: (2S)-2-Phospholactate <=> (2S)-Lactyl-2-diphospho-5'-guanosine. (2S)-2-Phospholactate + GTP <=> (2S)-Lactyl-2-diphospho-5'-guanosine + Diphosphate (R09397, EC 2.7.7.68). Catalysed by 2-phospho-L-lactate/phosphoenolpyruvate guanylyltransferase: cofC (MOV08_13660).
4. (2S)-Lactyl-2-diphospho-5'-guanosine + 7,8-Didemethyl-8-hydroxy-5-deazariboflavin <=> Coenzyme F420-0. 7,8-Didemethyl-8-hydroxy-5-deazariboflavin + (2S)-Lactyl-2-diphospho-5'-guanosine <=> Coenzyme F420-0 + GMP (R09398, EC 2.7.8.28). Catalysed by LPPG:FO 2-phospho-L-lactate transferase: cofD (MOV08_25560).
5. Coenzyme F420-0 <=> Coenzyme F420-1. Coenzyme F420-0 + GTP + L-Glutamate <=> Coenzyme F420-1 + GDP + Orthophosphate (R09399, EC 6.3.2.31). Catalysed by dehydro coenzyme F420 reductase / coenzyme F420-0:L-glutamate ligase / coenzyme F420-1:gamma-L-glutamate ligase: MOV08_25555.
6. Coenzyme F420-1 <=> Coenzyme F420. Coenzyme F420-1 + GTP + L-Glutamate <=> Coenzyme F420 + GDP + Orthophosphate (R09400, EC 6.3.2.34). Catalysed by dehydro coenzyme F420 reductase / coenzyme F420-0:L-glutamate ligase / coenzyme F420-1:gamma-L-glutamate ligase: MOV08_25555.

Xylene degradation, xylene => methylbenzoate (module M00537, partly present):
1. p-Xylene <=> 4-Methylbenzyl alcohol. Reaction R05288. No gene is listed for this step.
2. 4-Methylbenzyl alcohol <=> p-Tolualdehyde. 4-Methylbenzyl alcohol + NAD+ <=> p-Tolualdehyde + NADH + H+ (R05282, EC 1.1.1.90). Catalysed by aryl-alcohol dehydrogenase: MOV08_40035.
3. p-Tolualdehyde <=> Toluate. p-Tolualdehyde + NADP+ + H2O <=> Toluate + NADPH + H+ (R05289, EC 1.2.1.28). Catalysed by benzaldehyde dehydrogenase (NAD): MOV08_11735.
4. New starting compound: o-Xylene <=> 2-Methylbenzyl alcohol. Reaction R05442. No gene is listed for this step.
5. 2-Methylbenzyl alcohol <=> 2-Methylbenzaldehyde. 2-Methylbenzyl alcohol + NAD+ <=> 2-Methylbenzaldehyde + NADH + H+ (R05348, EC 1.1.1.90). Catalysed by aryl-alcohol dehydrogenase: MOV08_40035.
6. 2-Methylbenzaldehyde <=> o-Toluate. 2-Methylbenzaldehyde + NADP+ + H2O <=> o-Toluate + NADPH + H+ (R05663, EC 1.2.1.28). Catalysed by benzaldehyde dehydrogenase (NAD): MOV08_11735.
7. New starting compound: m-Xylene <=> 3-Methylbenzyl alcohol. Reaction R05443. No gene is listed for this step.
8. 3-Methylbenzyl alcohol <=> 3-Methylbenzaldehyde. 3-Methylbenzyl alcohol + NAD+ <=> 3-Methylbenzaldehyde + NADH + H+ (R05347, EC 1.1.1.90). Catalysed by aryl-alcohol dehydrogenase: MOV08_40035.
9. 3-Methylbenzaldehyde <=> m-Methylbenzoate. 3-Methylbenzaldehyde + NADP+ + H2O <=> m-Methylbenzoate + NADPH + H+ (R05664, EC 1.2.1.28). Catalysed by benzaldehyde dehydrogenase (NAD): MOV08_11735.

Nicotinate degradation, nicotinate => fumarate (module M00622, partly present):
1. Nicotinate <=> 6-Hydroxynicotinate. Reaction R09473. No gene is listed for this step.
2. 6-Hydroxynicotinate <=> 2,5-Dihydroxypyridine. Reaction R08764. No gene is listed for this step.
3. 2,5-Dihydroxypyridine <=> N-Formylmaleamic acid. 2,5-Dihydroxypyridine + Oxygen <=> N-Formylmaleamic acid (R09125, EC 1.13.11.9). Catalysed by 2,5-dihydroxypyridine 5,6-dioxygenase: MOV08_36035.
4. N-Formylmaleamic acid <=> Maleamate. N-Formylmaleamic acid + H2O <=> Maleamate + Formate (R09126, EC 3.5.1.106). Catalysed by N-formylmaleamate deformylase: MOV08_36000.
5. Maleamate <=> Maleic acid. Maleic acid + Ammonia <=> Maleamate + H2O (R03540, EC 3.5.1.107). Catalysed by maleamate amidohydrolase: MOV08_36005.
6. Maleic acid <=> Fumarate (R01087, EC 5.2.1.1). Catalysed by maleate isomerase: MOV08_26500.

Semi-phosphorylative Entner-Doudoroff pathway, gluconate => glycerate-3P (module M00308, partly present):
1. D-Gluconic acid <=> 2-Dehydro-3-deoxy-D-gluconate. Reaction R01538. No gene is listed for this step.
2. 2-Dehydro-3-deoxy-D-gluconate <=> 2-Dehydro-3-deoxy-6-phospho-D-gluconate. ATP + 2-Dehydro-3-deoxy-D-gluconate <=> ADP + 2-Dehydro-3-deoxy-6-phospho-D-gluconate (R01541, EC 2.7.1.45). Catalysed by 2-dehydro-3-deoxygluconokinase: MOV08_16280, MOV08_28505.
3. 2-Dehydro-3-deoxy-6-phospho-D-gluconate <=> D-Glyceraldehyde 3-phosphate + Pyruvate (R05605, EC 4.1.2.14). Catalysed by 2-dehydro-3-deoxyphosphogluconate aldolase / (4S)-4-hydroxy-2-oxoglutarate aldolase: eda (MOV08_10835), eda (MOV08_28915).
4. D-Glyceraldehyde 3-phosphate <=> 3-Phospho-D-glyceroyl phosphate. Reaction R01061 (gap, MOV08_36355), as in step 3 of module M00165.
5. 3-Phospho-D-glyceroyl phosphate <=> 3-Phospho-D-glycerate. Reaction R01512 (MOV08_30665), as in step 2 of module M00165.

Assimilatory nitrate reduction, nitrate => ammonia (module M00531, partly present):
1. Nitrate <=> Nitrite. Nitrite + Acceptor + H2O <=> Nitrate + Reduced acceptor (R00798, EC 1.7.99.-). Catalysed by assimilatory nitrate reductase electron transfer subunit: MOV08_27985; assimilatory nitrate reductase catalytic subunit: MOV08_28095.
2. Nitrite <=> Ammonia. Ammonia + 3 NAD+ + 2 H2O <=> Nitrite + 3 NADH + 3 H+ (R00787, EC 1.7.1.15). Catalysed by nitrite reductase (NADH) large subunit: nirB (MOV08_27980); nitrite reductase (NADH) small subunit: nirD (MOV08_27975).

Toluene degradation, toluene => benzoate (module M00538, partly present):
1. Toluene <=> Benzyl alcohol. Reaction R02550. No gene is listed for this step.
2. Benzyl alcohol <=> Benzaldehyde. Benzyl alcohol + NAD+ <=> Benzaldehyde + NADH + H+ (R01763, EC 1.1.1.90). Catalysed by aryl-alcohol dehydrogenase: MOV08_40035.
3. Benzaldehyde <=> Benzoate. Benzaldehyde + NAD+ + H2O <=> Benzoate + NADH + H+ (R01419, EC 1.2.1.28). Catalysed by benzaldehyde dehydrogenase (NAD): MOV08_11735.

Further reactions:
* Acetyl-CoA <=> Malonyl-CoA. ATP + Acetyl-CoA + HCO3- <=> ADP + Orthophosphate + Malonyl-CoA (R00742, EC 6.4.1.2). Catalysed by acetyl-CoA/propionyl-CoA/long-chain acyl-CoA carboxylase, biotin carboxylase, biotin carboxyl carrier protein: MOV08_16630.
* 3-Hydroxypropionyl-CoA <=> Propenoyl-CoA. 3-Hydroxypropionyl-CoA <=> Propenoyl-CoA + H2O (R03045, EC 4.2.1.17). Catalysed by enoyl-CoA hydratase: MOV08_09655, MOV08_14235, MOV08_37595; 3-hydroxyacyl-CoA dehydrogenase / enoyl-CoA hydratase / 3-hydroxybutyryl-CoA epimerase: MOV08_08950.
* Propanoyl-CoA <=> (S)-Methylmalonyl-CoA. ATP + Propanoyl-CoA + HCO3- <=> ADP + Orthophosphate + (S)-Methylmalonyl-CoA (R01859, EC 6.4.1.3). Catalysed by acetyl-CoA/propionyl-CoA/long-chain acyl-CoA carboxylase, biotin carboxylase, biotin carboxyl carrier protein: MOV08_16630; propionyl-CoA/long-chain acyl-CoA carboxylase carboxyl transferase subunit: MOV08_16590; acyl-CoA carboxylase epsilon subunit: MOV08_16595.
